One subsystem of AGORA2 Escherichia coli PA34, a genome-scale metabolic model of Escherichia coli PA34, version 2.01: 10 reactions and 10 genes.

- Acetyl-CoA + Butanoyl-CoA <-> 3-Oxohexanoyl-CoA + CoA in the cytosol. acetyl-CoA C-acyltransferase (butanoyl-CoA) (r) (EC 2.3.1.16), encoded by (BD44_RS02475 or BD44_RS10140) or (BD44_RS07645 or BD44_RS02475 or BD44_RS10140). MetaNetX MNXR343.
- Acetyl-CoA + Hexanoyl-CoA (n-C6:0CoA) <-> 3-Oxooctanoyl-CoA + CoA in the cytosol. acetyl-CoA C-acyltransferase (hexanoyl-CoA) (r) (EC 2.3.1.16), encoded by BD44_RS02475 or BD44_RS10140. MetaNetX MNXR344.
- Acetyl-CoA + Octanoyl-CoA (n-C8:0CoA) <-> 3-Oxodecanoyl-CoA + CoA in the cytosol. acetyl-CoA C-acyltransferase (octanoyl-CoA) (r) (EC 2.3.1.16), encoded by BD44_RS10140 or BD44_RS02475. MetaNetX MNXR345.
- Acetyl-CoA + Decanoyl-CoA (n-C10:0CoA) <-> 3-Oxododecanoyl-CoA + CoA in the cytosol. acetyl-CoA C-acyltransferase (decanoyl-CoA) (r) (EC 2.3.1.16), encoded by BD44_RS10140 or BD44_RS02475. MetaNetX MNXR346.
- Acetyl-CoA + Dodecanoyl-CoA (n-C12:0CoA) <-> 3-Oxotetradecanoyl-CoA + CoA in the cytosol. acetyl-CoA C-acyltransferase (dodecanoyl-CoA) (r) (EC 2.3.1.16), encoded by BD44_RS02475 or BD44_RS10140. MetaNetX MNXR347.
- Acetyl-CoA + Tetradecanoyl-CoA (n-C14:0CoA) <-> 3-oxopalmitoyl-CoA(4-) + CoA in the cytosol. acetyl-CoA C-acyltransferase (tetradecanoyl-CoA) (r) (EC 2.3.1.16), encoded by BD44_RS10140 or BD44_RS02475. MetaNetX MNXR348.
- acyl carrier protein + Acetyl-CoA <-> Acetyl-ACP + CoA in the cytosol. Acetyl Coenzyme A Acp Transacylase (EC 2.3.1.38), encoded by (BD44_RS17775 or BD44_RS18525) and BD44_RS17795. MetaNetX MNXR35617.
- gamma-butyrobetainyl-CoA + NAD+ <-> crotonobetainyl-CoA + H+ + NADH in the cytosol. Butyrobetainyl-CoA conversion to crotonobetainyl-CoA, no gene assigned.
- L-Carnitine + crotonobetainyl-CoA <-> L-Carnitinyl-CoA + crotonobetaine in the cytosol. crotonobetainyl-CoA: carnitine CoA transferase (EC 2.8.3.21), encoded by BD44_RS24080. MetaNetX MNXR94174.
- acyl carrier protein + Malonyl-CoA <-> CoA + Malonyl-[acyl-carrier protein] in the cytosol. Malonyl Coenzyme A-Acp Transacylase (EC 2.3.1.85), encoded by BD44_RS29445 or BD44_RS18520 or BD44_RS17790. MetaNetX MNXR35619.

Genes: BD44_RS02475, BD44_RS10140, BD44_RS07645, BD44_RS17775, BD44_RS18525, BD44_RS17795, BD44_RS24080, BD44_RS29445, BD44_RS18520, BD44_RS17790

Subsystem: Fatty acid oxidation